A KEGG organism pathway
Organism: Amycolatopsis sp. CA-230715 (Prokaryotes > Bacteria > Actinomycetota > Amycolatopsis)
Derived from the reference map by orthology, which does not show that the pathway is active here.
Only part of this genome's gene assignments is listed here.

[Reaction sequence 1 (genes listed for only part of it)]
1) L-Leucine <=> 4-Methyl-2-oxopentanoate. L-Leucine + 2-Oxoglutarate <=> 4-Methyl-2-oxopentanoate + L-Glutamate (R01090, EC 2.6.1.42). Catalysed by branched-chain amino acid aminotransferase: ilvE_1 (HUW46_00161), ilvE_2 (HUW46_01579).
2) 4-Methyl-2-oxopentanoate + Enzyme N6-(lipoyl)lysine => [Dihydrolipoyllysine-residue (2-methylpropanoyl)transferase] S-(3-methylbutanoyl)dihydrolipoyllysine. 4-Methyl-2-oxopentanoate + Thiamin diphosphate <=> 3-Methyl-1-hydroxybutyl-ThPP + CO2 (R07601, EC 1.2.4.4). Catalysed by 2-oxoisovalerate dehydrogenase E1 component subunit alpha: bkdA (HUW46_04043); 2-oxoisovalerate dehydrogenase E1 component subunit beta: bkdB (HUW46_04042). Then: 3-Methyl-1-hydroxybutyl-ThPP + Enzyme N6-(lipoyl)lysine <=> [Dihydrolipoyllysine-residue (2-methylpropanoyl)transferase] S-(3-methylbutanoyl)dihydrolipoyllysine + Thiamin diphosphate (R07602, EC 1.2.4.4). Catalysed by 2-oxoisovalerate dehydrogenase E1 component subunit alpha: bkdA; 2-oxoisovalerate dehydrogenase E1 component subunit beta: bkdB.
3) [Dihydrolipoyllysine-residue (2-methylpropanoyl)transferase] S-(3-methylbutanoyl)dihydrolipoyllysine => 3-Methylbutanoyl-CoA + Enzyme N6-(dihydrolipoyl)lysine. 3-Methylbutanoyl-CoA + Enzyme N6-(dihydrolipoyl)lysine <=> CoA + [Dihydrolipoyllysine-residue (2-methylpropanoyl)transferase] S-(3-methylbutanoyl)dihydrolipoyllysine (R04097, EC 2.3.1.168). Catalysed by 2-oxoisovalerate dehydrogenase E2 component (dihydrolipoyl transacylase): pdhC (HUW46_04041).
4) Enzyme N6-(dihydrolipoyl)lysine => Enzyme N6-(lipoyl)lysine. Enzyme N6-(dihydrolipoyl)lysine + NAD+ <=> Enzyme N6-(lipoyl)lysine + NADH + H+ (R07618, EC 1.8.1.4). Catalysed by dihydrolipoyl dehydrogenase: pdhD (HUW46_06599), lpdC (HUW46_06826).
5) From the product of step 3: 3-Methylbutanoyl-CoA => 3-Methylcrotonyl-CoA. 3-Methylbutanoyl-CoA + FAD <=> 3-Methylcrotonyl-CoA + FADH2 (R04095, EC 1.3.8.7). Catalysed by acyl-CoA dehydrogenase: mmgC_4 (HUW46_01693).
6) 3-Methylcrotonyl-CoA => 3-Methylglutaconyl-CoA. ATP + 3-Methylcrotonyl-CoA + HCO3- <=> ADP + Orthophosphate + 3-Methylglutaconyl-CoA (R04138, EC 6.4.1.4). Catalysed by 3-methylcrotonyl-CoA carboxylase alpha subunit: accA1_1 (HUW46_05769).
7) 3-Methylglutaconyl-CoA <=> (S)-3-Hydroxy-3-methylglutaryl-CoA. Reaction R02085.
8) (S)-3-Hydroxy-3-methylglutaryl-CoA => Acetoacetate. (S)-3-Hydroxy-3-methylglutaryl-CoA <=> Acetyl-CoA + Acetoacetate (R01360, EC 4.1.3.4). Catalysed by hydroxymethylglutaryl-CoA lyase: yngG_1 (HUW46_02720), yngG_2 (HUW46_09497).

[Reaction sequence 2 (genes listed for only part of it)]
1) Propanoyl-CoA => (S)-Methylmalonyl-CoA. ATP + Propanoyl-CoA + HCO3- <=> ADP + Orthophosphate + (S)-Methylmalonyl-CoA (R01859, EC 6.4.1.3). Catalysed by propionyl-CoA carboxylase beta subunit: accD5_1 (HUW46_01295); acetyl-CoA/propionyl-CoA/long-chain acyl-CoA carboxylase, biotin carboxylase, biotin carboxyl carrier protein: HUW46_02771; acetyl-CoA/propionyl-CoA carboxylase carboxyl transferase subunit: accD6 (HUW46_03419); propionyl-CoA/long-chain acyl-CoA carboxylase carboxyl transferase subunit: accD5_2 (HUW46_02755).
2) (S)-Methylmalonyl-CoA <=> (R)-Methylmalonyl-CoA. Reaction R02765.
3) (R)-Methylmalonyl-CoA <=> Succinyl-CoA (R00833, EC 5.4.99.2). Catalysed by methylmalonyl-CoA mutase: mutB (HUW46_02793), mutA (HUW46_02794).

[Further reactions]
* 4-Methyl-2-oxopentanoate => 3-Methylbutanoyl-CoA. 4-Methyl-2-oxopentanoate + CoA + 2 Oxidized ferredoxin <=> 3-Methylbutanoyl-CoA + CO2 + 2 Reduced ferredoxin + H+ (R08566, EC 1.2.7.7). Catalysed by 2-oxoisovalerate/pyruvate ferredoxin oxidoreductase gamma subunit: porC (HUW46_01359).
* 3-Methyl-2-oxobutanoic acid + Thiamin diphosphate => 2-Methyl-1-hydroxypropyl-ThPP. 3-Methyl-2-oxobutanoic acid + Thiamin diphosphate <=> 2-Methyl-1-hydroxypropyl-ThPP + CO2 (R07599, EC 1.2.4.4). Catalysed by 2-oxoisovalerate dehydrogenase E1 component subunit alpha: bkdA; 2-oxoisovalerate dehydrogenase E1 component subunit beta: bkdB.
* 2-Methyl-1-hydroxypropyl-ThPP + Enzyme N6-(lipoyl)lysine <=> [Dihydrolipoyllysine-residue (2-methylpropanoyl)transferase] S-(2-methylpropanoyl)dihydrolipoyllysine + Thiamin diphosphate (R07600, EC 1.2.4.4). Catalysed by 2-oxoisovalerate dehydrogenase E1 component subunit alpha: bkdA; 2-oxoisovalerate dehydrogenase E1 component subunit beta: bkdB.
* (S)-3-Methyl-2-oxopentanoic acid + Thiamin diphosphate => 2-Methyl-1-hydroxybutyl-ThPP. (S)-3-Methyl-2-oxopentanoic acid + Thiamin diphosphate <=> 2-Methyl-1-hydroxybutyl-ThPP + CO2 (R07603, EC 1.2.4.4). Catalysed by 2-oxoisovalerate dehydrogenase E1 component subunit alpha: bkdA; 2-oxoisovalerate dehydrogenase E1 component subunit beta: bkdB.
* Enzyme N6-(lipoyl)lysine + 2-Methyl-1-hydroxybutyl-ThPP => [Dihydrolipoyllysine-residue (2-methylpropanoyl)transferase] S-(2-methylbutanoyl)dihydrolipoyllysine + Thiamin diphosphate. 2-Methyl-1-hydroxybutyl-ThPP + Enzyme N6-(lipoyl)lysine <=> [Dihydrolipoyllysine-residue (2-methylpropanoyl)transferase] S-(2-methylbutanoyl)dihydrolipoyllysine + Thiamin diphosphate (R07604, EC 1.2.4.4). Catalysed by 2-oxoisovalerate dehydrogenase E1 component subunit alpha: bkdA; 2-oxoisovalerate dehydrogenase E1 component subunit beta: bkdB.
* [Dihydrolipoyllysine-residue (2-methylpropanoyl)transferase] S-(2-methylbutanoyl)dihydrolipoyllysine => (S)-2-Methylbutanoyl-CoA + Enzyme N6-(dihydrolipoyl)lysine. (S)-2-Methylbutanoyl-CoA + Enzyme N6-(dihydrolipoyl)lysine <=> CoA + [Dihydrolipoyllysine-residue (2-methylpropanoyl)transferase] S-(2-methylbutanoyl)dihydrolipoyllysine (R03174, EC 2.3.1.168). Catalysed by 2-oxoisovalerate dehydrogenase E2 component (dihydrolipoyl transacylase): pdhC.
* (S)-2-Methylbutanoyl-CoA => 2-Methylbut-2-enoyl-CoA. (S)-2-Methylbutanoyl-CoA + Acceptor <=> 2-Methylbut-2-enoyl-CoA + Reduced acceptor (R03172, EC 1.3.8.1, 1.3.8.5, 1.3.8.7). Catalysed by butyryl-CoA dehydrogenase: pigA_1 (HUW46_05893), mmgC_9 (HUW46_05900); acyl-CoA dehydrogenase: mmgC_4; short-chain 2-methylacyl-CoA dehydrogenase: acdA_3 (HUW46_05770).
* 2-Methylbut-2-enoyl-CoA => (2S,3S)-3-Hydroxy-2-methylbutanoyl-CoA. (2S,3S)-3-Hydroxy-2-methylbutanoyl-CoA <=> 2-Methylbut-2-enoyl-CoA + H2O (R04204, EC 4.2.1.17). Catalysed by enoyl-CoA hydratase: HUW46_06643; 3-hydroxyacyl-CoA dehydrogenase / enoyl-CoA hydratase / 3-hydroxybutyryl-CoA epimerase: fadJ_3 (HUW46_05790).
* (2S,3S)-3-Hydroxy-2-methylbutanoyl-CoA <=> 2-Methylacetoacetyl-CoA. (2S,3S)-3-Hydroxy-2-methylbutanoyl-CoA + NAD+ <=> 2-Methylacetoacetyl-CoA + NADH + H+ (R04203, EC 1.1.1.35). Catalysed by 3-hydroxyacyl-CoA dehydrogenase / enoyl-CoA hydratase / 3-hydroxybutyryl-CoA epimerase: fadJ_3.
* 2-Methylacetoacetyl-CoA => Propanoyl-CoA + Acetyl-CoA. Propanoyl-CoA + Acetyl-CoA <=> CoA + 2-Methylacetoacetyl-CoA (R00927, EC 2.3.1.16). Catalysed by acetyl-CoA acyltransferase: paaJ_1 (HUW46_00266), fadA5_1 (HUW46_00301), fadA5_2 (HUW46_00320), fadA_1 (HUW46_01250), pcaF (HUW46_08717).
* Acetyl-CoA <=> Acetoacetyl-CoA. 2 Acetyl-CoA <=> CoA + Acetoacetyl-CoA (R00238, EC 2.3.1.16, 2.3.1.9). Catalysed by acetyl-CoA C-acetyltransferase: HUW46_00298, fadI (HUW46_04028), fadA_10 (HUW46_05539), fadA_11 (HUW46_05789), HUW46_06161, fadA5_3 (HUW46_08289); acetyl-CoA acyltransferase: paaJ_1, fadA5_1, fadA5_2, fadA_1, pcaF.
* [Dihydrolipoyllysine-residue (2-methylpropanoyl)transferase] S-(2-methylpropanoyl)dihydrolipoyllysine => 2-Methylpropanoyl-CoA + Enzyme N6-(dihydrolipoyl)lysine. 2-Methylpropanoyl-CoA + Enzyme N6-(dihydrolipoyl)lysine <=> CoA + [Dihydrolipoyllysine-residue (2-methylpropanoyl)transferase] S-(2-methylpropanoyl)dihydrolipoyllysine (R02662, EC 2.3.1.168). Catalysed by 2-oxoisovalerate dehydrogenase E2 component (dihydrolipoyl transacylase): pdhC.
* 2-Methylpropanoyl-CoA => 2-Methylprop-2-enoyl-CoA. 2-Methylpropanoyl-CoA + Acceptor <=> 2-Methylprop-2-enoyl-CoA + Reduced acceptor (R02661, EC 1.3.8.1, 1.3.8.5, 1.3.8.7). Catalysed by butyryl-CoA dehydrogenase: pigA_1, mmgC_9; acyl-CoA dehydrogenase: mmgC_4; short-chain 2-methylacyl-CoA dehydrogenase: acdA_3.
* 2-Methylprop-2-enoyl-CoA => (S)-3-Hydroxyisobutyryl-CoA. 2-Methylprop-2-enoyl-CoA + H2O <=> (S)-3-Hydroxyisobutyryl-CoA (R04224, EC 4.2.1.17). Catalysed by enoyl-CoA hydratase: HUW46_06643; 3-hydroxyacyl-CoA dehydrogenase / enoyl-CoA hydratase / 3-hydroxybutyryl-CoA epimerase: fadJ_3.
* (S)-3-Hydroxyisobutyrate <=> (S)-Methylmalonate semialdehyde. (S)-3-Hydroxyisobutyrate + NAD+ <=> (S)-Methylmalonate semialdehyde + NADH + H+ (R05066, EC 1.1.1.31). Catalysed by 3-hydroxyisobutyrate dehydrogenase: mmsB (HUW46_01891), garR_3 (HUW46_07134), yihU (HUW46_07744).
* (S)-Methylmalonate semialdehyde => Methylmalonate. (S)-Methylmalonate semialdehyde + NAD+ + H2O <=> Methylmalonate + NADH + H+ (R03869, EC 1.2.1.3). Catalysed by aldehyde dehydrogenase (NAD+): puuC_1 (HUW46_00940), aldA (HUW46_02820), betB_3 (HUW46_08235).
* Methylmalonate => (R)-Methylmalonyl-CoA. Methylmalonate + CoA + ATP <=> (R)-Methylmalonyl-CoA + AMP + Diphosphate (R03383, EC 6.2.1.-). Catalysed by malonyl-CoA/methylmalonyl-CoA synthetase: lcfB_6 (HUW46_03012).
* 3-Methylcrotonyl-CoA <=> 3-Hydroxyisovaleryl-CoA. 3-Hydroxyisovaleryl-CoA <=> 3-Methylcrotonyl-CoA + H2O (R04137, EC 4.2.1.17). Catalysed by enoyl-CoA hydratase: HUW46_06643; 3-hydroxyacyl-CoA dehydrogenase / enoyl-CoA hydratase / 3-hydroxybutyryl-CoA epimerase: fadJ_3.
* Acetoacetate => Acetoacetyl-CoA. ATP + Acetoacetate + CoA <=> AMP + Diphosphate + Acetoacetyl-CoA (R01357, EC 6.2.1.16). Catalysed by acetoacetyl-CoA synthetase: acsA_2 (HUW46_03501).
* L-Valine <=> 3-Methyl-2-oxobutanoic acid. L-Valine + 2-Oxoglutarate <=> 3-Methyl-2-oxobutanoic acid + L-Glutamate (R01214, EC 2.6.1.42). Catalysed by branched-chain amino acid aminotransferase: ilvE_1, ilvE_2.
* 3-Methyl-2-oxobutanoic acid => 2-Methylpropanoyl-CoA. 3-Methyl-2-oxobutanoic acid + CoA + 2 Oxidized ferredoxin <=> 2-Methylpropanoyl-CoA + CO2 + 2 Reduced ferredoxin + H+ (R07160, EC 1.2.7.7). Catalysed by 2-oxoisovalerate/pyruvate ferredoxin oxidoreductase gamma subunit: porC.
* L-Valine <=> 3-Methyl-2-oxobutanoic acid. L-Valine + H2O + NAD+ <=> 3-Methyl-2-oxobutanoic acid + Ammonia + NADH + H+ (R01434, EC 1.4.1.23). Catalysed by valine dehydrogenase (NAD+): vdh (HUW46_01682).
* 2-Methyl-3-oxopropanoate => Propanoyl-CoA. 2-Methyl-3-oxopropanoate + CoA + NAD+ <=> Propanoyl-CoA + CO2 + NADH + H+ (R00922, EC 1.2.1.27). Catalysed by malonate-semialdehyde dehydrogenase (acetylating) / methylmalonate-semialdehyde dehydrogenase: bauC_1 (HUW46_00718), bauC_2 (HUW46_01888).
* (S)-3-Methyl-2-oxopentanoic acid => (S)-2-Methylbutanoyl-CoA. (S)-3-Methyl-2-oxopentanoic acid + CoA + 2 Oxidized ferredoxin <=> (S)-2-Methylbutanoyl-CoA + CO2 + 2 Reduced ferredoxin + H+ (R08567, EC 1.2.7.7). Catalysed by 2-oxoisovalerate/pyruvate ferredoxin oxidoreductase gamma subunit: porC.
* L-Isoleucine <=> (S)-3-Methyl-2-oxopentanoic acid. L-Isoleucine + 2-Oxoglutarate <=> (S)-3-Methyl-2-oxopentanoic acid + L-Glutamate (R02199, EC 2.6.1.42). Catalysed by branched-chain amino acid aminotransferase: ilvE_1, ilvE_2.
* L-3-Aminoisobutanoate <=> (S)-Methylmalonate semialdehyde. L-3-Aminoisobutanoate + 2-Oxoglutarate <=> (S)-Methylmalonate semialdehyde + L-Glutamate (R04188, EC 2.6.1.22). Catalysed by 4-aminobutyrate aminotransferase / (S)-3-amino-2-methylpropionate transaminase / 5-aminovalerate transaminase: gabT_1 (HUW46_02493), gabT_2 (HUW46_07347).

Name of this pathway: Valine, leucine and isoleucine degradation - Amycolatopsis sp. CA-230715
KEGG pathway amyz00280
Class: Metabolism > Amino acid metabolism
